1307444.5 (emmamglass/PATHGENN): Limonene and pinene degradation
Organism: Fusobacterium hwasookii ChDC F300
6 reactions and 3 genes.
The model file names no subsystems; reactions are grouped by the subsystem or pathway that their identifiers have in BiGG, VMH, KEGG or MetaCyc, so a group may be only a fragment of its pathway.
Identifiers like fhw:RN87_05310 are KEGG genes, often of other species, which seem to stand in for this genome's matching genes.

reaction | equation | compartment | EC | gene rule | PMID
Perillyl-alcohol:NAD+ oxidoreductase | Perillyl alcohol + NAD ⇌ Perillaldehyde + NADH + H+ | cytosol | 1.1.1.144 | ag:AAC25032 | -
Aldehyde:NAD+ oxidoreductase | Perillaldehyde + H2O + NAD ⇌ Perillic acid + NADH + 2 H+ | cytosol | 1.2.1.3 | fhw:RN87_05310 | -
limonene,NADPH:oxygen oxidoreductase | (+)-Limonene + NADPH + O2 + H+ → Limonene oxide + H2O + NADP | cytosol | 1.14.13.107 | rli:RLO149_c005640 | -
(S)-limonene,NADH:oxygen oxidoreductase | NADH + O2 + H+ + Limonene → (4S)-Limonene-1,2-epoxide + H2O + NAD | cytosol | 1.14.13.107 | rli:RLO149_c005640 | -
Limonene 1,2-Monooxygenase | NADH + O2 + H+ + (+)-Limonene → H2O + NAD + Limonene oxide | cytosol | 1.14.13.107 | rli:RLO149_c005640 | -
(S)-limonene,NADPH:oxygen oxidoreductase | NADPH + O2 + H+ + Limonene → H2O + NADP + (4S)-Limonene-1,2-epoxide | cytosol | 1.14.13.107 | rli:RLO149_c005640 | -